Pathway: Nucleotide metabolism - Listeria monocytogenes WSLC1042 (serotype 4b)
KEGG pathway lmox01232
Organism: Listeria monocytogenes WSLC1042 (serotype 4b) (Prokaryotes > Bacteria > Bacilli > Listeria)
Projected from a reference pathway through KEGG orthologs, so not all of it need apply to this organism.
Class: Pathway map

[Deoxyribonucleotide biosynthesis, ADP/GDP/CDP/UDP => dATP/dGTP/dCTP/dUTP (module M00053, complete in this genome)]
Step 1: ADP => dADP. dADP + Thioredoxin disulfide + H2O <=> Thioredoxin + ADP (R02017, EC 1.17.4.1). Catalysed by ribonucleoside-diphosphate reductase alpha chain: AX24_08675; ribonucleoside-diphosphate reductase beta chain: AX24_08670.
Step 2: dADP <=> dATP. ATP + dADP <=> ADP + dATP (R01137, EC 2.7.4.6). Catalysed by nucleoside-diphosphate kinase: AX24_07420.
Step 3: New starting compound: GDP => dGDP. dGDP + Thioredoxin disulfide + H2O <=> GDP + Thioredoxin (R02019, EC 1.17.4.1). Catalysed by ribonucleoside-diphosphate reductase alpha chain: AX24_08675; ribonucleoside-diphosphate reductase beta chain: AX24_08670.
Step 4: dGDP <=> dGTP. ATP + dGDP <=> ADP + dGTP (R01857, EC 2.7.4.6). Catalysed by nucleoside-diphosphate kinase: AX24_07420.
Step 5: New starting compound: CDP => dCDP. dCDP + Thioredoxin disulfide + H2O <=> Thioredoxin + CDP (R02024, EC 1.17.4.1). Catalysed by ribonucleoside-diphosphate reductase alpha chain: AX24_08675; ribonucleoside-diphosphate reductase beta chain: AX24_08670.
Step 6: dCDP <=> dCTP. ATP + dCDP <=> ADP + dCTP (R02326, EC 2.7.4.6). Catalysed by nucleoside-diphosphate kinase: AX24_07420.
Step 7: New starting compound: UDP <=> dUDP. dUDP + Thioredoxin disulfide + H2O <=> Thioredoxin + UDP (R02018, EC 1.17.4.1). Catalysed by ribonucleoside-diphosphate reductase alpha chain: AX24_08675; ribonucleoside-diphosphate reductase beta chain: AX24_08670.
Step 8: dUDP <=> dUTP. ATP + dUDP <=> ADP + dUTP (R02331, EC 2.7.4.6). Catalysed by nucleoside-diphosphate kinase: AX24_07420.

[Pyrimidine deoxyribonucleotide biosynthesis, UDP => dTTP (module M00938, complete in this genome)]
Step 1: UDP <=> dUDP. Reaction R02018 (AX24_08675, AX24_08670), as in step 7 of module M00053.
Step 2: dUDP <=> dUTP. Reaction R02331 (AX24_07420), as in step 8 of module M00053.
Step 3: dUTP => dUMP. dUTP + H2O <=> dUMP + Diphosphate (R02100, EC 3.6.1.23). Catalysed by dUTP diphosphatase: AX24_06155.
Step 4: dUMP => dTMP. dUMP + 5,10-Methylenetetrahydrofolate <=> Dihydrofolate + dTMP (R02101, EC 2.1.1.45). Catalysed by thymidylate synthase: AX24_07140.
Step 5: dTMP => dTDP. ATP + dTMP <=> ADP + dTDP (R02094, EC 2.7.4.9). Catalysed by dTMP kinase: AX24_11535.
Step 6: dTDP <=> dTTP. ATP + dTDP <=> ADP + dTTP (R02093, EC 2.7.4.6). Catalysed by nucleoside-diphosphate kinase: AX24_07420.

[Guanine ribonucleotide biosynthesis, IMP => GDP,GTP (module M00050, complete in this genome)]
Step 1: IMP => Xanthosine 5'-phosphate. IMP + NAD+ + H2O <=> Xanthosine 5'-phosphate + NADH + H+ (R01130, EC 1.1.1.205). Catalysed by IMP dehydrogenase: AX24_11935, AX24_13275.
Step 2: Xanthosine 5'-phosphate => GMP. ATP + Xanthosine 5'-phosphate + Ammonia <=> AMP + Diphosphate + GMP (R01230, EC 6.3.5.2). Catalysed by GMP synthase (glutamine-hydrolysing): AX24_02870. Alternatively: ATP + Xanthosine 5'-phosphate + L-Glutamine + H2O <=> AMP + Diphosphate + GMP + L-Glutamate (R01231, EC 6.3.5.2). Catalysed by GMP synthase (glutamine-hydrolysing): AX24_02870.
Step 3: GMP <=> GDP. ATP + GMP <=> ADP + GDP (R00332, EC 2.7.4.8). Catalysed by guanylate kinase: AX24_06900.
Step 4: GDP <=> GTP. ATP + GDP <=> ADP + GTP (R00330, EC 2.7.4.6). Catalysed by nucleoside-diphosphate kinase: AX24_07420.

[Pyrimidine ribonucleotide biosynthesis, UMP => UDP/UTP,CDP/CTP (module M00052, complete in this genome)]
Step 1: UMP <=> UDP. ATP + UMP <=> ADP + UDP (R00158, EC 2.7.4.22). Catalysed by uridylate kinase: pyrH (AX24_04020).
Step 2: UDP <=> UTP. ATP + UDP <=> ADP + UTP (R00156, EC 2.7.4.6). Catalysed by nucleoside-diphosphate kinase: AX24_07420.
Step 3: UTP => CTP. ATP + UTP + Ammonia <=> ADP + Orthophosphate + CTP (R00571, EC 6.3.4.2). Catalysed by CTP synthase: AX24_10745. Alternatively: ATP + UTP + L-Glutamine + H2O <=> ADP + Orthophosphate + CTP + L-Glutamate (R00573, EC 6.3.4.2). Catalysed by CTP synthase: AX24_10745.
Step 4: CTP <=> CDP. ATP + CDP <=> ADP + CTP (R00570, EC 2.7.4.6). Catalysed by nucleoside-diphosphate kinase: AX24_07420.

[Adenine ribonucleotide biosynthesis, IMP => ADP,ATP (module M00049, complete in this genome)]
Step 1: IMP => N6-(1,2-Dicarboxyethyl)-AMP. GTP + IMP + L-Aspartate <=> GDP + Orthophosphate + N6-(1,2-Dicarboxyethyl)-AMP (R01135, EC 6.3.4.4). Catalysed by adenylosuccinate synthase: AX24_12820.
Step 2: N6-(1,2-Dicarboxyethyl)-AMP => AMP. N6-(1,2-Dicarboxyethyl)-AMP <=> Fumarate + AMP (R01083, EC 4.3.2.2). Catalysed by adenylosuccinate lyase: AX24_06595.
Step 3: AMP <=> ADP. ATP + AMP <=> 2 ADP (R00127, EC 2.7.4.3). Catalysed by adenylate kinase: AX24_11070.
Step 4: ADP <=> ATP. ATP + NDP <=> ADP + Nucleoside triphosphate (R00331, EC 2.7.4.6). Catalysed by nucleoside-diphosphate kinase: AX24_07420.

[Guanine ribonucleotide degradation, GMP => Urate (module M00959, partly present)]
Step 1: GMP => Guanosine. GMP + H2O <=> Guanosine + Orthophosphate (R01227, EC 3.1.3.5). Catalysed by 5'-nucleotidase: AX24_13265.
Step 2: Guanosine <=> Guanine. Guanosine + Orthophosphate <=> Guanine + alpha-D-Ribose 1-phosphate (R02147, EC 2.4.2.1). Catalysed by purine-nucleoside phosphorylase: AX24_07550; purine-nucleoside phosphorylase: AX24_07045.
Step 3: Guanine => Xanthine. Reaction R01676. No gene is listed for this step.
Step 4: Xanthine => Urate. Reaction R02103 or R02107. No gene is listed for this step.

[Further reactions]
  IMP => Inosine. IMP + H2O <=> Inosine + Orthophosphate (R01126, EC 3.1.3.5). Catalysed by 5'-nucleotidase: AX24_13265.
  AMP => Adenosine. AMP + H2O <=> Adenosine + Orthophosphate (R00183, EC 3.1.3.5). Catalysed by 5'-nucleotidase: AX24_13265.
  Inosine <=> Hypoxanthine. Inosine + Orthophosphate <=> Hypoxanthine + alpha-D-Ribose 1-phosphate (R01863, EC 2.4.2.1). Catalysed by purine-nucleoside phosphorylase: AX24_07550; purine-nucleoside phosphorylase: AX24_07045.
  Adenine <=> AMP. AMP + Diphosphate <=> Adenine + 5-Phospho-alpha-D-ribose 1-diphosphate (R00190, EC 2.4.2.7). Catalysed by adenine phosphoribosyltransferase: AX24_05125.
  Adenine => Hypoxanthine. Adenine + H2O <=> Hypoxanthine + Ammonia (R01244, EC 3.5.4.2). Catalysed by adenine deaminase: AX24_06430.
  Hypoxanthine => IMP. IMP + Diphosphate <=> Hypoxanthine + 5-Phospho-alpha-D-ribose 1-diphosphate (R01132, EC 2.4.2.8). Catalysed by bifunctional protein TilS/HprT: AX24_13710.
  dGTP => Deoxyguanosine. dGTP + H2O <=> Deoxyguanosine + Triphosphate (R01856, EC 3.1.5.1). Catalysed by dGTPase: AX24_11335.
  dGMP => Deoxyguanosine. dGMP + H2O <=> Deoxyguanosine + Orthophosphate (R01968, EC 3.1.3.5). Catalysed by 5'-nucleotidase: AX24_13265.
  Deoxyguanosine <=> Guanine. Deoxyguanosine + Orthophosphate <=> Guanine + 2-Deoxy-D-ribose 1-phosphate (R01969, EC 2.4.2.1). Catalysed by purine-nucleoside phosphorylase: AX24_07550; purine-nucleoside phosphorylase: AX24_07045.
  Guanine => GMP. GMP + Diphosphate <=> Guanine + 5-Phospho-alpha-D-ribose 1-diphosphate (R01229, EC 2.4.2.22, 2.4.2.8). Catalysed by xanthine phosphoribosyltransferase: AX24_07195; bifunctional protein TilS/HprT: AX24_13710.
  dGMP <=> dGDP. ATP + dGMP <=> ADP + dGDP (R02090, EC 2.7.4.8). Catalysed by guanylate kinase: AX24_06900.
  Uracil => UMP. UMP + Diphosphate <=> Uracil + 5-Phospho-alpha-D-ribose 1-diphosphate (R00966, EC 2.4.2.9). Catalysed by uracil phosphoribosyltransferase: upp (AX24_10645); pyrimidine operon attenuation protein / uracil phosphoribosyltransferase: AX24_06965.
  UMP => Uridine. UMP + H2O <=> Uridine + Orthophosphate (R00963, EC 3.1.3.5). Catalysed by 5'-nucleotidase: AX24_13265.
  Uridine => UMP. ATP + Uridine <=> ADP + UMP (R00964, EC 2.7.1.48). Catalysed by uridine kinase: AX24_04985.
  Uridine => UMP. GTP + Uridine <=> GDP + UMP (R00968, EC 2.7.1.48). Catalysed by uridine kinase: AX24_04985.
  Uridine <=> Uracil. Uridine + Orthophosphate <=> Uracil + alpha-D-Ribose 1-phosphate (R01876, EC 2.4.2.2). Catalysed by pyrimidine-nucleoside phosphorylase: deoA (AX24_07730).
  CMP => Cytidine. CMP + H2O <=> Cytidine + Orthophosphate (R00511, EC 3.1.3.5). Catalysed by 5'-nucleotidase: AX24_13265.
  Cytidine => CMP. ATP + Cytidine <=> ADP + CMP (R00513, EC 2.7.1.48). Catalysed by uridine kinase: AX24_04985.
  CMP <=> CDP. ATP + CMP <=> ADP + CDP (R00512, EC 2.7.4.25). Catalysed by CMP/dCMP kinase: AX24_07475.
  Cytidine => CMP. GTP + Cytidine <=> GDP + CMP (R00517, EC 2.7.1.48). Catalysed by uridine kinase: AX24_04985.
  Cytidine => Uridine. Cytidine + H2O <=> Uridine + Ammonia (R01878, EC 3.5.4.5). Catalysed by cytidine deaminase: AX24_04805.
  Cytidine <=> Cytosine. Cytidine + Orthophosphate <=> Cytosine + alpha-D-Ribose 1-phosphate (R02296, EC 2.4.2.2). Catalysed by pyrimidine-nucleoside phosphorylase: deoA.
  dCMP => dUMP. dCMP + H2O <=> dUMP + Ammonia (R01663, EC 3.5.4.12). Catalysed by dCMP deaminase: AX24_04910.
  dUMP => dUDP. ATP + dUMP <=> ADP + dUDP (R02098, EC 2.7.4.9). Catalysed by dTMP kinase: AX24_11535.
  dUMP => Deoxyuridine. dUMP + H2O <=> Deoxyuridine + Orthophosphate (R02102, EC 3.1.3.5). Catalysed by 5'-nucleotidase: AX24_13265.
  Deoxyuridine => dUMP. ATP + Deoxyuridine <=> ADP + dUMP (R02099, EC 2.7.1.21). Catalysed by thymidine kinase: AX24_10675.
  dCMP => Deoxycytidine. dCMP + H2O <=> Deoxycytidine + Orthophosphate (R01664, EC 3.1.3.5). Catalysed by 5'-nucleotidase: AX24_13265.
  dCMP <=> dCDP. ATP + dCMP <=> ADP + dCDP (R01665, EC 2.7.4.25). Catalysed by CMP/dCMP kinase: AX24_07475.
  Deoxycytidine => Deoxyuridine. Deoxycytidine + H2O <=> Deoxyuridine + Ammonia (R02485, EC 3.5.4.5). Catalysed by cytidine deaminase: AX24_04805.
  dTMP => Thymidine. dTMP + H2O <=> Thymidine + Orthophosphate (R01569, EC 3.1.3.5). Catalysed by 5'-nucleotidase: AX24_13265.
  Thymidine => dTMP. ATP + Thymidine <=> ADP + dTMP (R01567, EC 2.7.1.21). Catalysed by thymidine kinase: AX24_10675.
  Thymidine <=> Thymine. Thymidine + Orthophosphate <=> Thymine + 2-Deoxy-D-ribose 1-phosphate (R01570, EC 2.4.2.2). Catalysed by pyrimidine-nucleoside phosphorylase: deoA.
  Adenosine <=> Adenine. Adenosine + Orthophosphate <=> Adenine + alpha-D-Ribose 1-phosphate (R01561, EC 2.4.2.1). Catalysed by purine-nucleoside phosphorylase: AX24_07550; purine-nucleoside phosphorylase: AX24_07045.
  Xanthine => Xanthosine 5'-phosphate. Xanthosine 5'-phosphate + Diphosphate <=> Xanthine + 5-Phospho-alpha-D-ribose 1-diphosphate (R02142, EC 2.4.2.22, 2.4.2.8). Catalysed by xanthine phosphoribosyltransferase: AX24_07195; bifunctional protein TilS/HprT: AX24_13710.
  Xanthosine 5'-phosphate => Xanthosine. Xanthosine 5'-phosphate + H2O <=> Xanthosine + Orthophosphate (R02719, EC 3.1.3.5). Catalysed by 5'-nucleotidase: AX24_13265.
  Xanthosine <=> Xanthine. Xanthosine + Orthophosphate <=> Xanthine + alpha-D-Ribose 1-phosphate (R02297, EC 2.4.2.1). Catalysed by purine-nucleoside phosphorylase: AX24_07550; purine-nucleoside phosphorylase: AX24_07045.
  ATP => dATP. ATP + Formate <=> dATP + CO2 + H2O (R11634, EC 1.1.98.6). Catalysed by ribonucleoside-triphosphate reductase (formate): AX24_14160.
  GTP => dGTP. GTP + Formate <=> dGTP + CO2 + H2O (R11633, EC 1.1.98.6). Catalysed by ribonucleoside-triphosphate reductase (formate): AX24_14160.
  UTP => dUTP. UTP + Formate <=> dUTP + CO2 + H2O (R11635, EC 1.1.98.6). Catalysed by ribonucleoside-triphosphate reductase (formate): AX24_14160.
  CTP => dCTP. CTP + Formate <=> dCTP + CO2 + H2O (R11636, EC 1.1.98.6). Catalysed by ribonucleoside-triphosphate reductase (formate): AX24_14160.
  XTP => Xanthosine 5'-phosphate. XTP + H2O <=> Xanthosine 5'-phosphate + Diphosphate (R02720, EC 3.6.1.66). Catalysed by XTP/dITP diphosphohydrolase: AX24_03585.
  dIDP <=> dITP. ATP + dIDP <=> ADP + dITP (R03530, EC 2.7.4.6). Catalysed by nucleoside-diphosphate kinase: AX24_07420.
  dITP => 2'-Deoxyinosine 5'-phosphate. dITP + H2O <=> 2'-Deoxyinosine 5'-phosphate + Diphosphate (R03531, EC 3.6.1.66). Catalysed by XTP/dITP diphosphohydrolase: AX24_03585.
  2'-Deoxyinosine 5'-phosphate => Deoxyinosine. 2'-Deoxyinosine 5'-phosphate + H2O <=> Deoxyinosine + Orthophosphate (R12958, EC 3.1.3.5). Catalysed by 5'-nucleotidase: AX24_13265.
  Deoxyinosine <=> Hypoxanthine. Deoxyinosine + Orthophosphate <=> Hypoxanthine + 2-Deoxy-D-ribose 1-phosphate (R02748, EC 2.4.2.1). Catalysed by purine-nucleoside phosphorylase: AX24_07550; purine-nucleoside phosphorylase: AX24_07045.
  IDP <=> ITP. ATP + IDP <=> ADP + ITP (R00722, EC 2.7.4.6). Catalysed by nucleoside-diphosphate kinase: AX24_07420.
  dAMP <=> dADP. ATP + dAMP <=> ADP + dADP (R01547, EC 2.7.4.3). Catalysed by adenylate kinase: AX24_11070.
  dAMP => Deoxyadenosine. dAMP + H2O <=> Deoxyadenosine + Orthophosphate (R02088, EC 3.1.3.5). Catalysed by 5'-nucleotidase: AX24_13265.
  Deoxyadenosine <=> Adenine. Deoxyadenosine + Orthophosphate <=> Adenine + 2-Deoxy-D-ribose 1-phosphate (R02557, EC 2.4.2.1). Catalysed by purine-nucleoside phosphorylase: AX24_07550; purine-nucleoside phosphorylase: AX24_07045.

[Modules complete in this genome]
  Adenine ribonucleotide biosynthesis, IMP => ADP,ATP (M00049)
  Guanine ribonucleotide biosynthesis, IMP => GDP,GTP (M00050)
  Pyrimidine ribonucleotide biosynthesis, UMP => UDP/UTP,CDP/CTP (M00052)
  Deoxyribonucleotide biosynthesis, ADP/GDP/CDP/UDP => dATP/dGTP/dCTP/dUTP (M00053)
  Pyrimidine deoxyribonucleotide biosynthesis, UDP => dTTP (M00938)
